Valine, Leucine, and Isoleucine Metabolism in an organism or community that the file does not name
Subsystem of iECED1_1282 (pascalaldo/bigg_models_data), a genome-scale metabolic model of an organism or community that the file does not name. It holds 16 reactions and 15 genes.

- (R)-2,3-Dihydroxy-3-methylbutanoate => H2O + 3-Methyl-2-oxobutanoate in the cytosol. dihydroxy-acid dehydratase (2,3-dihydroxy-3-methylbutanoate) (EC 4.2.1.9), encoded by ECED1_4457.
- Acetyl-CoA + 3-Methyl-2-oxobutanoate + H2O => H+ + 3-Carboxy-3-hydroxy-4-methylpentanoate + Coenzyme A in the cytosol. 2-isopropylmalate synthase (EC 2.3.3.13), encoded by ECED1_0074.
- 2-Isopropylmaleate + H2O <=> 3-Carboxy-3-hydroxy-4-methylpentanoate in the cytosol. 2-isopropylmalate hydratase (EC 4.2.1.33), encoded by ECED1_0071 and ECED1_0072.
- 2-Oxoglutarate + L-Valine <=> L-Glutamate + 3-Methyl-2-oxobutanoate in the cytosol. valine transaminase (EC 2.6.1.42, 2.6.1.6), encoded by ECED1_4456.
- 3-Methyl-2-oxobutanoate + L-Alanine <=> L-Valine + Pyruvate in the cytosol. Valine-pyruvate aminotransferase (EC 2.6.1.66), encoded by ECED1_4260.
- H+ + 2-Oxobutanoate + Pyruvate => (S)-2-Aceto-2-hydroxybutanoate + CO2 in the cytosol. 2-aceto-2-hydroxybutanoate synthase (EC 2.2.1.6), encoded by (ECED1_4366 and ECED1_4367) or (ECED1_0079 and ECED1_0080).
- (S)-2-Aceto-2-hydroxybutanoate + H+ + Nicotinamide adenine dinucleotide phosphate - reduced <=> (R)-2,3-Dihydroxy-3-methylpentanoate + Nicotinamide adenine dinucleotide phosphate in the cytosol. ketol-acid reductoisomerase (2-Acetolactate) (EC 1.1.1.86), encoded by ECED1_4460.
- (R)-2,3-Dihydroxy-3-methylpentanoate => (S)-3-Methyl-2-oxopentanoate + H2O in the cytosol. Dihydroxy-acid dehydratase (2,3-dihydroxy-3-methylpentanoate) (EC 4.2.1.9), encoded by ECED1_4457.
- L-Isoleucine + 2-Oxoglutarate <=> (S)-3-Methyl-2-oxopentanoate + L-Glutamate in the cytosol. isoleucine transaminase (EC 2.6.1.42), encoded by ECED1_4456.
- L-Glutamate + 4-Methyl-2-oxopentanoate => L-Leucine + 2-Oxoglutarate in the cytosol. leucine transaminase (irreversible) (EC 2.6.1.42, 2.6.1.6, 2.6.1.67), encoded by ECED1_4456 or ECED1_4768.
- H+ + 2 Pyruvate => (S)-2-Acetolactate + CO2 in the cytosol. acetolactate synthase (EC 2.2.1.6), encoded by (ECED1_4366 and ECED1_4367) or (ECED1_0079 and ECED1_0080).
- (R)-2,3-Dihydroxy-3-methylbutanoate + Nicotinamide adenine dinucleotide phosphate <=> (S)-2-Acetolactate + H+ + Nicotinamide adenine dinucleotide phosphate - reduced in the cytosol. ketol-acid reductoisomerase (2,3-dihydroxy-3-methylbutanoate) (EC 1.1.1.383, 1.1.1.86), encoded by ECED1_4460.
- 3-Carboxy-2-hydroxy-4-methylpentanoate + Nicotinamide adenine dinucleotide => H+ + 3-Carboxy-4-methyl-2-oxopentanoate + Nicotinamide adenine dinucleotide - reduced in the cytosol. 3-isopropylmalate dehydrogenase (EC 1.1.1.85), encoded by ECED1_0073.
- H+ + 3-Carboxy-4-methyl-2-oxopentanoate => 4-Methyl-2-oxopentanoate + CO2 in the cytosol. 2-Oxo-4-methyl-3-carboxypentanoate decarboxylation (EC 1.1.1.85), spontaneous (no gene).
- 3-Carboxy-2-hydroxy-4-methylpentanoate <=> 2-Isopropylmaleate + H2O in the cytosol. 3-isopropylmalate dehydratase (EC 4.2.1.33), encoded by ECED1_0071 and ECED1_0072.
- L-Threonine => 2-Oxobutanoate + Ammonium in the cytosol. L-threonine deaminase (EC 4.3.1.19), encoded by ECED1_3782 or ECED1_4458.

Genes: ECED1_4366, ECED1_4367, ECED1_0079, ECED1_0080, ECED1_4457, ECED1_4456, ECED1_0073, ECED1_0071, ECED1_0072, ECED1_0074, ECED1_4460, ECED1_4768, ECED1_3782, ECED1_4458, ECED1_4260